210.8698 (emmamglass/Bacterial_Pathogens_GENRE_Database): D-Glutamine and D-glutamate metabolism
Organism: Helicobacter pylori
3 reactions and 3 genes.
The model file names no subsystems; reactions are grouped by the subsystem or pathway that their identifiers have in BiGG, VMH, KEGG or MetaCyc, so a group may be only a fragment of its pathway.
The model names genes by KEGG entries, such as hpn:HPIN_04135. These are probably homologs, not this organism's own genes.

reaction | equation | compartment | EC | gene rule | PMID
Glutamate Racemase | L-Glutamate <-> D-Glutamate | cytosol | 5.1.1.3 | hpn:HPIN_04135 | -
UDP-N-acetylmuramoyl-L-alanine:D-glutamate ligase(ADP-forming) | UDP-N-acetylmuramoyl-L-alanine + ATP + D-Glutamate -> UDP-N-acetylmuramoyl-L-alanyl-D-glutamate + ADP + Phosphate + H+ | cytosol | 6.3.2.9 | hpg:HPG27_454 | -
UDP-N-acetylmuramate:L-alanine ligase (ADP-forming) | UDP-MurNAc + ATP + L-Alanine -> ADP + Phosphate + H+ + UDP-N-acetylmuramoyl-L-alanine | cytosol | 6.3.2.8 | hpyc:HPOKI112_03930 | -

Genes: hpn:HPIN_04135, hpg:HPG27_454, hpyc:HPOKI112_03930